A KEGG organism pathway
Organism: Providencia stuartii BE2467 (Prokaryotes > Bacteria > Enterobacteria > Providencia)
Derived from the reference map by orthology, which does not show that the pathway is active here.
Only part of this genome's gene assignments is listed here. (part 2 of 2)

Reaction sequence 10
Step 2: 4-Phospho-D-erythronate <=> 2-Oxo-3-hydroxy-4-phosphobutanoate. 4-Phospho-D-erythronate + NAD+ <=> 2-Oxo-3-hydroxy-4-phosphobutanoate + NADH + H+ (R04210, EC 1.1.1.290). Catalysed by erythronate-4-phosphate dehydrogenase: BGK56_05870.
Step 3: 2-Oxo-3-hydroxy-4-phosphobutanoate <=> O-Phospho-4-hydroxy-L-threonine. O-Phospho-4-hydroxy-L-threonine + 2-Oxoglutarate <=> 2-Oxo-3-hydroxy-4-phosphobutanoate + L-Glutamate (R05085, EC 2.6.1.52). Catalysed by phosphoserine aminotransferase: BGK56_19450.
Step 4: O-Phospho-4-hydroxy-L-threonine => 2-Amino-3-oxo-4-phosphonooxybutyrate. O-Phospho-4-hydroxy-L-threonine + NAD+ <=> 2-Amino-3-oxo-4-phosphonooxybutyrate + NADH + H+ (R05681, EC 1.1.1.262). Catalysed by 4-hydroxythreonine-4-phosphate dehydrogenase: BGK56_17235.
Step 5: 2-Amino-3-oxo-4-phosphonooxybutyrate => 3-Amino-2-oxopropyl phosphate. 2-Amino-3-oxo-4-phosphonooxybutyrate <=> 3-Amino-2-oxopropyl phosphate + CO2 (R07406, EC 1.1.1.262). Catalysed by 4-hydroxythreonine-4-phosphate dehydrogenase: BGK56_17235.
Step 6: 3-Amino-2-oxopropyl phosphate => Pyridoxine phosphate. 3-Amino-2-oxopropyl phosphate + 1-Deoxy-D-xylulose 5-phosphate <=> Pyridoxine phosphate + Orthophosphate + 2 H2O (R05838, EC 2.6.99.2). Catalysed by pyridoxine 5-phosphate synthase: BGK56_06470.
Step 7: Pyridoxine phosphate => Pyridoxal phosphate. Pyridoxine phosphate + Oxygen <=> Hydrogen peroxide + Pyridoxal phosphate (R00278, EC 1.4.3.5). Catalysed by pyridoxamine 5'-phosphate oxidase: BGK56_01680.

Reaction sequence 11
Step 1: UMP <=> UDP. ATP + UMP <=> ADP + UDP (R00158, EC 2.7.4.22). Catalysed by uridylate kinase: BGK56_17830.
Step 2: UDP <=> UTP. ATP + UDP <=> ADP + UTP (R00156, EC 2.7.4.6). Catalysed by nucleoside-diphosphate kinase: BGK56_06310.
Step 3: UTP => CTP. ATP + UTP + Ammonia <=> ADP + Orthophosphate + CTP (R00571, EC 6.3.4.2). Catalysed by CTP synthase: BGK56_07910. Alternatively: ATP + UTP + L-Glutamine + H2O <=> ADP + Orthophosphate + CTP + L-Glutamate (R00573, EC 6.3.4.2). Catalysed by CTP synthase: BGK56_07910.
Step 4: CTP <=> CDP. ATP + CDP <=> ADP + CTP (R00570, EC 2.7.4.6). Catalysed by nucleoside-diphosphate kinase: BGK56_06310.

Reaction sequence 12
Step 1: L-Valine <=> 3-Methyl-2-oxobutanoic acid. L-Valine + 2-Oxoglutarate <=> 3-Methyl-2-oxobutanoic acid + L-Glutamate (R01214, EC 2.6.1.42). Catalysed by branched-chain amino acid aminotransferase: BGK56_14520.
Step 2: 3-Methyl-2-oxobutanoic acid => 2-Dehydropantoate. 5,10-Methylenetetrahydrofolate + 3-Methyl-2-oxobutanoic acid + H2O <=> Tetrahydrofolate + 2-Dehydropantoate (R01226, EC 2.1.2.11). Catalysed by 3-methyl-2-oxobutanoate hydroxymethyltransferase: BGK56_07995.
Step 3: 2-Dehydropantoate => (R)-Pantoate. (R)-Pantoate + NADP+ <=> 2-Dehydropantoate + NADPH + H+ (R02472, EC 1.1.1.169). Catalysed by 2-dehydropantoate 2-reductase: BGK56_09930.
Step 4: New starting compound: L-Aspartate => beta-Alanine. L-Aspartate <=> beta-Alanine + CO2 (R00489, EC 4.1.1.11). Catalysed by aspartate 1-decarboxylase: BGK56_08005.
Step 5: (R)-Pantoate + beta-Alanine => Pantothenate. ATP + (R)-Pantoate + beta-Alanine <=> AMP + Diphosphate + Pantothenate (R02473, EC 6.3.2.1). Catalysed by pantoate--beta-alanine ligase: BGK56_08000.

Reaction sequence 13
Step 1: Pantothenate => D-4'-Phosphopantothenate. ATP + Pantothenate <=> ADP + D-4'-Phosphopantothenate (R03018, EC 2.7.1.33). Catalysed by type I pantothenate kinase: BGK56_14215.
Step 2: D-4'-Phosphopantothenate => (R)-4'-Phosphopantothenoyl-L-cysteine. CTP + D-4'-Phosphopantothenate + L-Cysteine <=> CMP + Diphosphate + (R)-4'-Phosphopantothenoyl-L-cysteine (R04231, EC 6.3.2.5). Catalysed by phosphopantothenoylcysteine decarboxylase / phosphopantothenate---cysteine ligase: BGK56_13675.
Step 3: (R)-4'-Phosphopantothenoyl-L-cysteine => Pantetheine 4'-phosphate. (R)-4'-Phosphopantothenoyl-L-cysteine <=> Pantetheine 4'-phosphate + CO2 (R03269, EC 4.1.1.36). Catalysed by phosphopantothenoylcysteine decarboxylase / phosphopantothenate---cysteine ligase: BGK56_13675.
Step 4: Pantetheine 4'-phosphate => Dephospho-CoA. ATP + Pantetheine 4'-phosphate <=> Diphosphate + Dephospho-CoA (R03035, EC 2.7.7.3). Catalysed by pantetheine-phosphate adenylyltransferase: BGK56_13740.
Step 5: Dephospho-CoA => CoA. ATP + Dephospho-CoA <=> ADP + CoA (R00130, EC 2.7.1.24). Catalysed by dephospho-CoA kinase: BGK56_07035.

Reaction sequence 14
Step 1: Pimeloyl-[acyl-carrier protein] => 8-Amino-7-oxononanoate. Pimeloyl-[acyl-carrier protein] + L-Alanine <=> 8-Amino-7-oxononanoate + Acyl-carrier protein + CO2 (R10124, EC 2.3.1.47). Catalysed by 8-amino-7-oxononanoate synthase: BGK56_18740.
Step 2: New starting compound: Pimeloyl-CoA => 8-Amino-7-oxononanoate. Pimeloyl-CoA + L-Alanine <=> 8-Amino-7-oxononanoate + CoA + CO2 (R03210, EC 2.3.1.47). Catalysed by 8-amino-7-oxononanoate synthase: BGK56_18740.
Step 3: 8-Amino-7-oxononanoate => 7,8-Diaminononanoate. S-Adenosyl-L-methionine + 8-Amino-7-oxononanoate <=> S-Adenosyl-4-methylthio-2-oxobutanoate + 7,8-Diaminononanoate (R03231, EC 2.6.1.62). Catalysed by adenosylmethionine---8-amino-7-oxononanoate aminotransferase: BGK56_18730.
Step 4: 7,8-Diaminononanoate => Dethiobiotin. ATP + 7,8-Diaminononanoate + CO2 <=> ADP + Orthophosphate + Dethiobiotin (R03182, EC 6.3.3.3). Catalysed by dethiobiotin synthetase: BGK56_03275, BGK56_18750.
Step 5: Dethiobiotin => Biotin. Dethiobiotin + Sulfur donor + 2 S-Adenosyl-L-methionine + 2 e- + 2 H+ <=> Biotin + 2 L-Methionine + 2 5'-Deoxyadenosine (R01078, EC 2.8.1.6). Catalysed by biotin synthase: BGK56_18735.

Reaction sequence 15
Step 1: IMP => N6-(1,2-Dicarboxyethyl)-AMP. GTP + IMP + L-Aspartate <=> GDP + Orthophosphate + N6-(1,2-Dicarboxyethyl)-AMP (R01135, EC 6.3.4.4). Catalysed by adenylosuccinate synthase: BGK56_14875.
Step 2: N6-(1,2-Dicarboxyethyl)-AMP => AMP. N6-(1,2-Dicarboxyethyl)-AMP <=> Fumarate + AMP (R01083, EC 4.3.2.2). Catalysed by adenylosuccinate lyase: BGK56_04810, BGK56_12895.
Step 3: AMP => ADP. ATP + AMP <=> 2 ADP (R00127, EC 2.7.4.3). Catalysed by adenylate kinase: BGK56_07830.
Step 4: ADP => ATP. ATP + NDP <=> ADP + Nucleoside triphosphate (R00331, EC 2.7.4.6). Catalysed by nucleoside-diphosphate kinase: BGK56_06310.

Reaction sequence 16
Step 1: Octanoyl-[acp] => [Lipoyl-carrier protein E2]-N6-octanoyl-L-lysine. Octanoyl-[acp] + Lipoyl-carrier protein E2 <=> [Lipoyl-carrier protein E2]-N6-octanoyl-L-lysine + Acyl-carrier protein (R12427, EC 2.3.1.181). Catalysed by lipoyl(octanoyl) transferase: BGK56_18125.
Step 2: [Lipoyl-carrier protein E2]-N6-octanoyl-L-lysine => Enzyme N6-(dihydrolipoyl)lysine. [Lipoyl-carrier protein E2]-N6-octanoyl-L-lysine + [Fe-S] cluster scaffold protein carrying a [4Fe-4S]2+ cluster + 2 S-Adenosyl-L-methionine + 2 Reduced [2Fe-2S] ferredoxin + 8 H+ <=> Enzyme N6-(dihydrolipoyl)lysine + [Fe-S] cluster scaffold protein + 2 Hydrogen sulfide + 4 Fe2+ + 2 L-Methionine + 2 5'-Deoxyadenosine + 2 Oxidized [2Fe-2S] ferredoxin (R12423, EC 2.8.1.8). Catalysed by lipoyl synthase: BGK56_18120.
Step 3: From the substrate of step 1: Octanoyl-[acp] => [Glycine cleavage system H]-N6-octanoyl-L-lysine. Octanoyl-[acp] + Glycine cleavage system H <=> [Glycine cleavage system H]-N6-octanoyl-L-lysine + Acyl-carrier protein (R12428, EC 2.3.1.181). Catalysed by lipoyl(octanoyl) transferase: BGK56_18125.
Step 4: [Glycine cleavage system H]-N6-octanoyl-L-lysine => Dihydrolipoylprotein. [Glycine cleavage system H]-N6-octanoyl-L-lysine + [Fe-S] cluster scaffold protein carrying a [4Fe-4S]2+ cluster + 2 S-Adenosyl-L-methionine + 2 Reduced [2Fe-2S] ferredoxin + 8 H+ <=> Dihydrolipoylprotein + [Fe-S] cluster scaffold protein + 2 Hydrogen sulfide + 4 Fe2+ + 2 L-Methionine + 2 5'-Deoxyadenosine + 2 Oxidized [2Fe-2S] ferredoxin (R12424, EC 2.8.1.8). Catalysed by lipoyl synthase: BGK56_18120.

Reaction sequence 17
Step 1: L-Glutamate => gamma-L-Glutamyl-L-cysteine. ATP + L-Glutamate + L-Cysteine <=> ADP + Orthophosphate + gamma-L-Glutamyl-L-cysteine (R00894, EC 6.3.2.2). Catalysed by glutamate---cysteine ligase: BGK56_08665.
Step 2: gamma-L-Glutamyl-L-cysteine => Glutathione. ATP + gamma-L-Glutamyl-L-cysteine + Glycine <=> ADP + Orthophosphate + Glutathione (R00497, EC 6.3.2.3). Catalysed by glutathione synthase: BGK56_08880.

Reaction sequence 18
Step 1: Chorismate <=> 4-Hydroxybenzoate. Reaction R01302 (BGK56_11425), as in step 1 of reaction sequence 7.
Step 2: 4-Hydroxybenzoate + all-trans-Polyprenyl diphosphate => 4-Hydroxy-3-polyprenylbenzoate. Reaction R05000 (BGK56_11420), as in step 2 of reaction sequence 7.
Step 3: 4-Hydroxy-3-polyprenylbenzoate => 2-Polyprenylphenol. Reaction R04985 (BGK56_10810, BGK56_05820), as in step 3 of reaction sequence 7.
Step 4: 2-Polyprenylphenol => 2-Polyprenyl-6-hydroxyphenol. 2-Polyprenylphenol + Prephenate + Acceptor <=> 2-Polyprenyl-6-hydroxyphenol + Phenylpyruvate + CO2 + Reduced acceptor (R13439, EC 1.97.1.15). Catalysed by 2-(all-trans-polyprenyl)phenol 6-hydroxylase (prephenate) UbiU: BGK56_15215; 2-(all-trans-polyprenyl)phenol 6-hydroxylase (prephenate) UbiV: BGK56_15210.
Step 5: 2-Polyprenyl-6-hydroxyphenol => 2-Polyprenyl-6-methoxyphenol. Reaction R08769 (BGK56_05590), as in step 5 of reaction sequence 7.
Step 6: 2-Polyprenyl-6-methoxyphenol => 2-Methoxy-6-all-trans-polyprenyl-1,4-benzoquinol. 2-Polyprenyl-6-methoxyphenol + Prephenate + Acceptor <=> 2-Methoxy-6-all-trans-polyprenyl-1,4-benzoquinol + Phenylpyruvate + CO2 + Reduced acceptor (R13440, EC 1.97.1.15). Catalysed by 2-(all-trans-polyprenyl)phenol 6-hydroxylase (prephenate) UbiU: BGK56_15215; 2-(all-trans-polyprenyl)phenol 6-hydroxylase (prephenate) UbiV: BGK56_15210.
Step 7: 2-Methoxy-6-all-trans-polyprenyl-1,4-benzoquinol => 5-Methoxy-2-methyl-3-(all-trans-polyprenyl)benzene-1,4-diol. Reaction R09737 (BGK56_10850), as in step 7 of reaction sequence 7.
Step 8: 5-Methoxy-2-methyl-3-(all-trans-polyprenyl)benzene-1,4-diol => 3-Demethylubiquinol. 5-Methoxy-2-methyl-3-(all-trans-polyprenyl)benzene-1,4-diol + Prephenate + Acceptor <=> 3-Demethylubiquinol + Phenylpyruvate + CO2 + Reduced acceptor (R13441, EC 1.97.1.15). Catalysed by 2-(all-trans-polyprenyl)phenol 6-hydroxylase (prephenate) UbiU: BGK56_15215; 2-(all-trans-polyprenyl)phenol 6-hydroxylase (prephenate) UbiV: BGK56_15210.
Step 9: 3-Demethylubiquinol => Ubiquinol. Reaction R12657 (BGK56_05590), as in step 9 of reaction sequence 7.

Reaction sequence 19
Step 1: L-Glutamine => Carbamoyl phosphate. 2 ATP + L-Glutamine + HCO3- + H2O <=> 2 ADP + Orthophosphate + L-Glutamate + Carbamoyl phosphate (R00575, EC 6.3.5.5). Catalysed by carbamoyl-phosphate synthase large subunit: BGK56_10150; carbamoyl-phosphate synthase small subunit: BGK56_10155.
Step 2: Carbamoyl phosphate => N-Carbamoyl-L-aspartate. Carbamoyl phosphate + L-Aspartate <=> Orthophosphate + N-Carbamoyl-L-aspartate (R01397, EC 2.1.3.2). Catalysed by aspartate carbamoyltransferase catalytic subunit: BGK56_15315.
Step 3: N-Carbamoyl-L-aspartate => (S)-Dihydroorotate. (S)-Dihydroorotate + H2O <=> N-Carbamoyl-L-aspartate (R01993, EC 3.5.2.3). Catalysed by dihydroorotase: BGK56_00120, BGK56_16580.
Step 4: (S)-Dihydroorotate => Orotate. (S)-Dihydroorotate + Quinone <=> Orotate + Hydroquinone (R01868, EC 1.3.5.2). Catalysed by dihydroorotate dehydrogenase: BGK56_19575.
Step 5: Orotate + 5-Phospho-alpha-D-ribose 1-diphosphate => Orotidine 5'-phosphate. Orotidine 5'-phosphate + Diphosphate <=> Orotate + 5-Phospho-alpha-D-ribose 1-diphosphate (R01870, EC 2.4.2.10). Catalysed by orotate phosphoribosyltransferase: BGK56_13660.
Step 6: Orotidine 5'-phosphate => UMP. Orotidine 5'-phosphate <=> UMP + CO2 (R00965, EC 4.1.1.23). Catalysed by orotidine-5'-phosphate decarboxylase: BGK56_03390.

Reaction sequence 20 (genes listed for only part of it)
Step 1: GTP => (8S)-3',8-Cyclo-7,8-dihydroguanosine 5'-triphosphate. GTP + S-Adenosyl-L-methionine + Reduced acceptor <=> (8S)-3',8-Cyclo-7,8-dihydroguanosine 5'-triphosphate + 5'-Deoxyadenosine + L-Methionine + Acceptor (R09394, EC 4.1.99.22). Catalysed by GTP 3',8-cyclase: moaA (BGK56_18765).
Step 2: (8S)-3',8-Cyclo-7,8-dihydroguanosine 5'-triphosphate => Precursor Z. (8S)-3',8-Cyclo-7,8-dihydroguanosine 5'-triphosphate + H2O <=> Precursor Z + Diphosphate (R11372, EC 4.6.1.17). Catalysed by cyclic pyranopterin monophosphate synthase: BGK56_18770.
Step 3: Precursor Z => Molybdopterin. Precursor Z + 2 Thiocarboxy-[sulfur-carrier protein] <=> Molybdopterin + 2 Sulfur-carrier protein (R09395, EC 2.8.1.12). Catalysed by molybdopterin synthase catalytic subunit: moaE (BGK56_18780).
Step 4: Molybdopterin => Adenylated molybdopterin. ATP + Molybdopterin <=> Diphosphate + Adenylated molybdopterin (R09726, EC 2.7.7.75). Catalysed by molybdopterin adenylyltransferase: BGK56_10320.
Step 5: Adenylated molybdopterin => Molybdoenzyme molybdenum cofactor. Reaction R09735.

Reaction sequence 21 (genes listed for only part of it)
Step 1: Tetrahydrofolate => 5,10-Methylenetetrahydrofolate. 5,10-Methylenetetrahydrofolate + Glycine + H2O <=> Tetrahydrofolate + L-Serine (R00945, EC 2.1.2.1). Catalysed by glycine hydroxymethyltransferase: BGK56_06395.
Step 2: 5,10-Methylenetetrahydrofolate <=> 5,10-Methenyltetrahydrofolate. 5,10-Methylenetetrahydrofolate + NADP+ <=> 5,10-Methenyltetrahydrofolate + NADPH (R01220, EC 1.5.1.5). Catalysed by methylenetetrahydrofolate dehydrogenase (NADP+) / methenyltetrahydrofolate cyclohydrolase: BGK56_07645.
Step 3: 5,10-Methenyltetrahydrofolate <=> 10-Formyltetrahydrofolate. 5,10-Methenyltetrahydrofolate + H2O <=> 10-Formyltetrahydrofolate + H+ (R01655, EC 3.5.4.9). Catalysed by methylenetetrahydrofolate dehydrogenase (NADP+) / methenyltetrahydrofolate cyclohydrolase: BGK56_07645.
Step 4: 10-Formyltetrahydrofolate => Tetrahydrofolate. Reaction R00943.

Further reactions
* Hydrogenobyrinate a,c diamide => Cob(II)yrinate a,c diamide. Hydrogenobyrinate a,c diamide + Cobalt ion + ATP + H2O <=> Cob(II)yrinate a,c diamide + Orthophosphate + ADP + H+ (R05227, EC 6.6.1.2). Catalysed by cobaltochelatase CobS: BGK56_20470.
* Cob(II)yrinate a,c diamide => Adenosyl cobyrinate a,c diamide. 2 ATP + 2 Cob(II)yrinate a,c diamide + [Reduced NADPH---hemoprotein reductase] <=> 2 Triphosphate + 2 Adenosyl cobyrinate a,c diamide + [Oxidized NADPH---hemoprotein reductase] (R12184, EC 2.5.1.17). Catalysed by cob(I)alamin adenosyltransferase: BGK56_03465.
* Coproporphyrin III => Fe-coproporphyrin III. Fe-coproporphyrin III + 2 H+ <=> Coproporphyrin III + Fe2+ (R11329, EC 4.99.1.9). Catalysed by protoporphyrin/coproporphyrin ferrochelatase: BGK56_07825.
* D-Fructose 6-phosphate => D-Mannose 6-phosphate. D-Mannose 6-phosphate <=> D-Fructose 6-phosphate (R00772, EC 5.3.1.8). Catalysed by mannose-6-phosphate isomerase: BGK56_03310.
* D-Glucose 1-phosphate => UDP-glucose. UTP + D-Glucose 1-phosphate <=> Diphosphate + UDP-glucose (R00289, EC 2.7.7.9). Catalysed by UTP--glucose-1-phosphate uridylyltransferase: BGK56_03620, BGK56_09550.
* UDP-glucose => UDP-glucuronate. UDP-glucose + H2O + 2 NAD+ <=> UDP-glucuronate + 2 NADH + 2 H+ (R00286, EC 1.1.1.22). Catalysed by UDPglucose 6-dehydrogenase: BGK56_13610, BGK56_13850.
* Thiamin monophosphate => Thiamine. Thiamin monophosphate + H2O <=> Thiamine + Orthophosphate (R02135, EC 3.1.3.1). Catalysed by alkaline phosphatase: BGK56_10590.
* 8-Amino-7-(carboxyamino)nonanoate => Dethiobiotin. 8-Amino-7-(carboxyamino)nonanoate + ATP <=> Dethiobiotin + ADP + Orthophosphate (R12934, EC 6.3.3.3). Catalysed by dethiobiotin synthetase: BGK56_03275, BGK56_18750.
* Chorismate => 4-Amino-4-deoxychorismate. Chorismate + L-Glutamine <=> 4-Amino-4-deoxychorismate + L-Glutamate (R01716, EC 2.6.1.85). Catalysed by para-aminobenzoate synthetase component II: BGK56_11820; para-aminobenzoate synthetase component I: BGK56_03845.
* 4-Amino-4-deoxychorismate => 4-Aminobenzoate. 4-Amino-4-deoxychorismate <=> 4-Aminobenzoate + Pyruvate (R05553, EC 4.1.3.38). Catalysed by 4-amino-4-deoxychorismate lyase: BGK56_04990.
* Heme => Heme O. Heme + H2O + trans,trans-Farnesyl diphosphate <=> Heme O + Diphosphate (R07411, EC 2.5.1.141). Catalysed by heme o synthase: BGK56_09915.
* GTP => 7,8-Dihydroneopterin 3'-triphosphate. GTP + H2O <=> 7,8-Dihydroneopterin 3'-triphosphate + Formate (R00424, EC 3.5.4.16). Catalysed by GTP cyclohydrolase IA: BGK56_18945.
* 7,8-Dihydroneopterin 3'-triphosphate => 6-Pyruvoyltetrahydropterin. 7,8-Dihydroneopterin 3'-triphosphate <=> 6-Pyruvoyltetrahydropterin + Triphosphate (R04286, EC 4.2.3.12). Catalysed by 6-pyruvoyltetrahydropterin/6-carboxytetrahydropterin synthase: BGK56_08515.
* 4-Methyl-5-(2-phosphooxyethyl)thiazole + 4-Amino-5-hydroxymethyl-2-methylpyrimidine diphosphate => Thiamin monophosphate. 4-Amino-5-hydroxymethyl-2-methylpyrimidine diphosphate + 4-Methyl-5-(2-phosphooxyethyl)thiazole <=> Diphosphate + Thiamin monophosphate (R03223, EC 2.5.1.3). Catalysed by thiamine-phosphate pyrophosphorylase: BGK56_11610.
* NAD+ => NADP+. ATP + NAD+ <=> ADP + NADP+ (R00104, EC 2.7.1.23). Catalysed by NAD+ kinase: BGK56_06570.
* 6-Hydroxymethyl-7,8-dihydropterin diphosphate => N-[(7,8-Dihydropterin-6-yl)methyl]-4-(beta-D-ribofuranosyl)aniline 5'-phosphate. 6-Hydroxymethyl-7,8-dihydropterin diphosphate + 4-(beta-D-Ribofuranosyl)aniline 5'-phosphate <=> N-[(7,8-Dihydropterin-6-yl)methyl]-4-(beta-D-ribofuranosyl)aniline 5'-phosphate + Diphosphate (R10339, EC 2.5.1.105). Catalysed by 7,8-dihydropterin-6-yl-methyl-4-(beta-D-ribofuranosyl)aminobenzene 5'-phosphate synthase: BGK56_04345.
* Dihydrofolate <=> Folate. Dihydrofolate + NAD+ <=> Folate + NADH + H+ (R02235, EC 1.5.1.3). Catalysed by dihydrofolate reductase: folA.
* Folate => Tetrahydrofolate. Tetrahydrofolate + 2 NAD+ <=> Folate + 2 NADH + 2 H+ (R00937, EC 1.5.1.3). Catalysed by dihydrofolate reductase: folA.
* Tetrahydrofolate <=> THF-L-glutamate. ATP + Tetrahydrofolate + L-Glutamate <=> ADP + Orthophosphate + THF-L-glutamate (R00942, EC 6.3.2.17). Catalysed by dihydrofolate synthase / folylpolyglutamate synthase: BGK56_05845.
* Folate => Tetrahydrofolate. Tetrahydrofolate + 2 NADP+ <=> Folate + 2 NADPH + 2 H+ (R00940, EC 1.5.1.3). Catalysed by dihydrofolate reductase: folA.
* Dihydrofolate <=> Folate. Dihydrofolate + NADP+ <=> Folate + NADPH + H+ (R02236, EC 1.5.1.3). Catalysed by dihydrofolate reductase: folA.
* UDP-glucuronate <=> UDP-D-galacturonate (R01385, EC 5.1.3.6). Catalysed by UDP-glucuronate 4-epimerase: BGK56_13605, BGK56_13855.
* 4-Amino-5-hydroxymethyl-2-methylpyrimidine => 4-Amino-2-methyl-5-(phosphooxymethyl)pyrimidine. ATP + 4-Amino-5-hydroxymethyl-2-methylpyrimidine <=> ADP + 4-Amino-2-methyl-5-(phosphooxymethyl)pyrimidine (R03471, EC 2.7.1.49). Catalysed by hydroxymethylpyrimidine/phosphomethylpyrimidine kinase: BGK56_04235.
* 5-(2-Hydroxyethyl)-4-methylthiazole => 4-Methyl-5-(2-phosphooxyethyl)thiazole. ATP + 5-(2-Hydroxyethyl)-4-methylthiazole <=> ADP + 4-Methyl-5-(2-phosphooxyethyl)thiazole (R04448, EC 2.7.1.50). Catalysed by hydroxyethylthiazole kinase: BGK56_13620.
* Enzyme N6-(dihydrolipoyl)lysine <=> Enzyme N6-(lipoyl)lysine. Enzyme N6-(dihydrolipoyl)lysine + NAD+ <=> Enzyme N6-(lipoyl)lysine + NADH + H+ (R07618, EC 1.8.1.4). Catalysed by dihydrolipoyl dehydrogenase: BGK56_06990.
* Pyridoxal <=> Pyridoxal phosphate. ATP + Pyridoxal <=> ADP + Pyridoxal phosphate (R00174, EC 2.7.1.35). Catalysed by pyridoxine kinase: BGK56_01690, BGK56_02330.
* L-Methionine => S-Adenosyl-L-methionine. Orthophosphate + Diphosphate + S-Adenosyl-L-methionine <=> ATP + L-Methionine + H2O (R00177, EC 2.5.1.6). Catalysed by S-adenosylmethionine synthetase: BGK56_07240.
* Nicotinamide => Nicotinate. Nicotinamide + H2O <=> Nicotinate + Ammonia (R01268, EC 3.5.1.19). Catalysed by nicotinamidase/pyrazinamidase: BGK56_03680.
* Nicotinate => Nicotinate D-ribonucleotide. Nicotinate D-ribonucleotide + Diphosphate + ADP + Orthophosphate <=> Nicotinate + 5-Phospho-alpha-D-ribose 1-diphosphate + ATP + H2O + H+ (R01724, EC 6.3.4.21). Catalysed by nicotinate phosphoribosyltransferase: BGK56_19565.
* Cob(I)alamin => Cobamide coenzyme. ATP + Cob(I)alamin <=> Triphosphate + Cobamide coenzyme (R01492, EC 2.5.1.17). Catalysed by cob(I)alamin adenosyltransferase: BGK56_03465.
* Pyridoxine <=> Pyridoxine phosphate. ATP + Pyridoxine <=> ADP + Pyridoxine phosphate (R01909, EC 2.7.1.35). Catalysed by pyridoxine kinase: BGK56_01690, BGK56_02330.
* L-Cysteine => [Enzyme]-S-sulfanylcysteine. [Enzyme]-cysteine + L-Cysteine <=> [Enzyme]-S-sulfanylcysteine + L-Alanine (R07460, EC 2.8.1.7). Catalysed by cysteine desulfurase: BGK56_06370.
* 7,8-Dihydrobiopterin => Tetrahydrobiopterin. Tetrahydrobiopterin + NADP+ <=> 7,8-Dihydrobiopterin + NADPH + H+ (R11765, EC 1.5.1.3). Catalysed by dihydrofolate reductase: folA.
* THF-polyglutamate <=> THF-polyglutamate. ATP + THF-polyglutamate(n) + L-Glutamate <=> ADP + Orthophosphate + THF-polyglutamate(n+1) (R04241, EC 6.3.2.17). Catalysed by dihydrofolate synthase / folylpolyglutamate synthase: BGK56_05845.

The pathway described above: Biosynthesis of cofactors - Providencia stuartii BE2467
KEGG pathway psta01240

Modules complete in this genome
* Riboflavin biosynthesis, plants and bacteria, GTP => riboflavin/FMN/FAD (M00125)
* Tetrahydrofolate biosynthesis, GTP => THF (M00126)
* Thiamine biosynthesis, prokaryotes, AIR (+ DXP/tyrosine) => TMP/TPP (M00127)
* Adenine ribonucleotide biosynthesis, IMP => ADP,ATP (M00049)
* Pyrimidine ribonucleotide biosynthesis, UMP => UDP/UTP,CDP/CTP (M00052)
* NAD biosynthesis, aspartate => quinolinate => NAD (M00115)
* Menaquinone biosynthesis, chorismate (+ polyprenyl-PP) => menaquinol (M00116)
* Ubiquinone biosynthesis, prokaryotes, chorismate (+ polyprenyl-PP) => ubiquinol (M00117)
* Glutathione biosynthesis, glutamate => glutathione (M00118)
* Pantothenate biosynthesis, valine/L-aspartate => pantothenate (M00119)
* Coenzyme A biosynthesis, pantothenate => CoA (M00120)
* Heme biosynthesis, plants and bacteria, glutamate => heme (M00121)
* Biotin biosynthesis, pimeloyl-ACP/CoA => biotin (M00123)
* Pyridoxal phosphate biosynthesis, erythrose-4P => pyridoxal-P (M00124)
* Pimeloyl-ACP biosynthesis, BioC-BioH pathway, malonyl-ACP => pimeloyl-ACP (M00572)
* Siroheme biosynthesis, glutamyl-tRNA => siroheme (M00846)
* Lipoic acid biosynthesis, plants and bacteria, octanoyl-ACP => dihydrolipoyl-E2/H (M00881)
